1496.6006.PATRIC.KEGGprot.bhi (csbl/cdifficile_diet_interactions): Chlorocyclohexane and chlorobenzene degradation
Organism: an organism or community that the file does not name
7 reactions and 4 genes.
The model file names no subsystems; reactions are grouped by the subsystem or pathway that their identifiers have in BiGG, VMH, KEGG or MetaCyc, so a group may be only a fragment of its pathway.
The model names genes by KEGG entries, such as pla:Plav_2252. These are probably homologs, not this organism's own genes.

1. 4-carboxymethylenebut-2-en-4-olide lactonohydrolase, EC 3.1.1.45
   trans-4-Carboxymethylenebut-2-en-4-olide + H2O <=> Maleylacetate + H+  (cytosol)
   Genes: pla:Plav_2252 or mgy:MGMSRv2__3679

2. 4-Carboxymethylenebut-2-en-4-olide lactonohydrolase, EC 3.1.1.45
   4-Carboxymethylenebut-2-en-4-olide + H2O <=> H+ + Maleylacetate  (cytosol)
   Genes: pla:Plav_2252 or mgy:MGMSRv2__3679

3. 4-carboxymethylenebut-2-en-4-olide lactonohydrolase, EC 3.1.1.45
   2,5-Dichloro-carboxymethylenebut-2-en-4-olide + H2O => 2,5-Dichloro-4-oxohex-2-enedioate + H+  (cytosol)
   Genes: pla:Plav_2252 or mgy:MGMSRv2__3679

4. 2,3,5-trichlorodienelactone lactonohydrolase, EC 3.1.1.45
   2,3,5-Trichlorodienelactone + H2O => 2,3,5-Trichloromaleylacetate + H+  (cytosol)
   Genes: pla:Plav_2252 or mgy:MGMSRv2__3679

5. Chloroacetic acid halidohydrolase, EC 3.8.1.2, 3.8.1.3
   Chloroacetic acid + H2O <=> H+ + Cl- + Glycolate  (cytosol)
   Genes: cdf:CD630_17350

6. rxn03691, EC 5.5.1.1
   3-Chloro-cis,cis-muconate + H+ <=> Protoanemonin + CO2 + Cl-  (cytosol)
   Genes: bkw:BkAM31D_16425

7. Protoanemonin lactonohydrolase, EC 3.1.1.45
   Protoanemonin + H2O <=> cis-Acetylacrylate + H+  (cytosol)
   Genes: pla:Plav_2252 or mgy:MGMSRv2__3679